One subsystem of Path2Models BMID000000140823, a genome-scale metabolic model of Hyperthermus butylicus (strain DSM 5456 / JCM 9403): 47 reactions and 72 genes.
The model assigns no subsystems; reactions are grouped by the KEGG pathway of their KEGG reaction, so a group may be only a fragment of its pathway. Arrows are two-way because the pipeline did not curate directions.

1. ATP:pyruvate 2-O-phosphotransferase, EC 2.7.1.40
   pyruvate + ATP ⇌ H(+) + ADP + phosphoenolpyruvate  (intracellular)
   Genes: pyk [Hbut_0985] or ndk [Hbut_0549] or MetaCyc_GC56_985_MONOMER
   KEGG R00200

2. GTP:pyruvate 2-O-phosphotransferase, EC 2.7.1.40
   H(+) + pyruvate + GTP ⇌ H(+) + GDP(2-) + phosphoenolpyruvate  (intracellular)
   Genes: pyk [Hbut_0985] or ndk [Hbut_0549]
   KEGG R00430

3. 2'-Deoxyguanosine 5'-diphosphate:oxidized-thioredoxin 2'-oxidoreductase, EC 1.17.4.1
   thioredoxin + GDP(2-) ⇌ thioredoxin disulfide + H2O + dGDP  (intracellular)
   Genes: HBUT_RS04490 [Hbut_0854] or MetaCyc_GC56_854_MONOMER
   KEGG R02019

4. ATP:dGDP phosphotransferase, EC 2.7.4.6
   H(+) + ATP + dGDP ⇌ dGTP(3-) + ADP  (intracellular)
   Genes: ndk [Hbut_0549] or pyk [Hbut_0985] or MetaCyc_GC56_549_MONOMER
   KEGG R01857

5. 2'-Deoxyguanosine 5'-triphosphate:oxydized-thioredoxin 2'-oxidoreductase, EC 1.17.4.2
   thioredoxin + GTP ⇌ thioredoxin disulfide + H2O + dGTP(3-)  (intracellular)
   Genes: HBUT_RS00710 [Hbut_0138]
   KEGG R02020

6. Deoxyguanosine 5'-triphosphate:DNA deoxynucleotidyltransferase (DNA-directed), EC 2.7.7.7
   diphosphate(3-) + DNA ⇌ dGTP(3-) + DNA  (intracellular)
   Genes: HBUT_RS04710 [Hbut_0896] or HBUT_RS05745 [Hbut_1102] or HBUT_RS06665 [Hbut_1274]
   KEGG R00376

7. 2'-Deoxyguanosine 5'-triphosphate diphosphohydrolase, EC 3.5.4.25, 3.6.1.-, 3.6.1.19, 3.6.1.23, 3.6.1.55, 3.6.1.56
   H2O + dGTP(3-) ⇌ H(+) + diphosphate(3-) + dGMP(2-)  (intracellular)
   Genes: HBUT_RS02250 [Hbut_0432]
   KEGG R01855

8. 2'-Deoxyguanosine 5'-monophosphate phosphohydrolase, EC 3.1.3.2, 3.1.3.31, 3.1.3.5, 3.1.3.6, 3.6.1.11
   H2O + dGMP(2-) ⇌ 2'-deoxyguanosine + phosphate  (intracellular)
   Genes: surE [Hbut_1076]
   KEGG R01968

9. ATP:deoxyguanosine 5'-phosphotransferase, EC 2.7.1.113, 2.7.1.74
   H(+) + dGMP(2-) + ADP ⇌ ATP + 2'-deoxyguanosine  (intracellular)
   Genes: surE [Hbut_1076]
   KEGG R01967

10. ATP diphosphate-lyase (cyclizing; 3',5'-cyclic-AMP-forming), EC 4.6.1.1
   ATP ⇌ diphosphate(3-) + 3',5'-cyclic AMP(1-)  (intracellular)
   Genes: cyaB [Hbut_0262]
   KEGG R00089

11. ATP:polynucleotide adenylyltransferase, EC 2.7.7.19, 2.7.7.48, 2.7.7.6
   ATP + A 3'-phosphopolynucleotide ⇌ diphosphate(3-) + A 3'-phosphopolynucleotide  (intracellular)
   Genes: HBUT_RS00265 [Hbut_0052] or spt4 [Hbut_0438] or HBUT_RS02285 [Hbut_0439] or HBUT_RS02435 [Hbut_0467] or HBUT_RS02755 [Hbut_0530] or HBUT_RS02775 [Hbut_0534] or HBUT_RS04815 [Hbut_0917] or HBUT_RS08230 [Hbut_1572] or HBUT_RS08235 [Hbut_1573] or rpoA1 [Hbut_1574] or rpoA2 [Hbut_1575] or HBUT_RS08620 [Hbut_1648] or HBUT_RS08675 [Hbut_1659] or HBUT_RS01985 [Hbut_0380] or HBUT_RS08610 [Hbut_1646]
   KEGG R00435

12. GTP:RNA guanylyltransferase (DNA-directed), EC 2.7.7.48, 2.7.7.6
   A 3'-phosphopolynucleotide + GTP ⇌ diphosphate(3-) + A 3'-phosphopolynucleotide  (intracellular)
   Genes: HBUT_RS00265 [Hbut_0052] or spt4 [Hbut_0438] or HBUT_RS02285 [Hbut_0439] or HBUT_RS02435 [Hbut_0467] or HBUT_RS02755 [Hbut_0530] or HBUT_RS02775 [Hbut_0534] or HBUT_RS04815 [Hbut_0917] or HBUT_RS08230 [Hbut_1572] or HBUT_RS08235 [Hbut_1573] or rpoA1 [Hbut_1574] or rpoA2 [Hbut_1575] or HBUT_RS08620 [Hbut_1648] or HBUT_RS08675 [Hbut_1659] or HBUT_RS01985 [Hbut_0380] or HBUT_RS08610 [Hbut_1646]
   KEGG R00441

13. Deoxyadenosine 5'-triphosphate:DNA deoxynucleotidyltransferase (DNA-directed), EC 2.7.7.7
   diphosphate(3-) + DNA ⇌ dATP + DNA  (intracellular)
   Genes: HBUT_RS04710 [Hbut_0896] or HBUT_RS05745 [Hbut_1102] or HBUT_RS06665 [Hbut_1274]
   KEGG R00375

14. 2'-Deoxyadenosine 5'-triphosphate:oxydized-thioredoxin 2'-oxidoreductase, EC 1.17.4.2
   thioredoxin + ATP ⇌ thioredoxin disulfide + H2O + dATP  (intracellular)
   Genes: HBUT_RS00710 [Hbut_0138]
   KEGG R02014

15. ATP:dADP phosphotransferase, EC 2.7.4.6
   ATP + dADP ⇌ dATP + ADP  (intracellular)
   Genes: ndk [Hbut_0549] or pyk [Hbut_0985] or MetaCyc_GC56_549_MONOMER
   KEGG R01137

16. dATP:pyruvate 2-O-phosphotransferase, EC 2.7.1.40
   pyruvate + dATP ⇌ H(+) + dADP + phosphoenolpyruvate  (intracellular)
   Genes: pyk [Hbut_0985] or ndk [Hbut_0549]
   KEGG R01138

17. 2'-Deoxyadenosine 5'-diphosphate:oxidized-thioredoxin 2'-oxidoreductase, EC 1.17.4.1
   thioredoxin + ADP ⇌ thioredoxin disulfide + H2O + dADP  (intracellular)
   Genes: HBUT_RS04490 [Hbut_0854] or MetaCyc_GC56_854_MONOMER
   KEGG R02017

18. ATP:dAMP phosphotransferase, EC 2.7.4.11, 2.7.4.3
   dADP + ADP ⇌ ATP + dAMP  (intracellular)
   Genes: HBUT_RS06925 [Hbut_1324]
   KEGG R01547

19. 2'-Deoxyadenosine 5'-monophosphate phosphohydrolase, EC 3.1.3.5
   H2O + dAMP ⇌ 2'-deoxyadenosine + phosphate  (intracellular)
   Genes: surE [Hbut_1076]
   KEGG R02088

20. ATP:deoxyadenosine 5'-phosphotransferase, EC 2.7.1.74, 2.7.1.76
   H(+) + dAMP + ADP ⇌ ATP + 2'-deoxyadenosine  (intracellular)
   Genes: surE [Hbut_1076]
   KEGG R02089

21. dGTP:pyruvate 2-O-phosphotransferase, EC 2.7.1.40
   pyruvate + dGTP(3-) ⇌ H(+) + dGDP + phosphoenolpyruvate  (intracellular)
   Genes: pyk [Hbut_0985] or ndk [Hbut_0549]
   KEGG R01858

22. ATP:sulfate adenylyltransferase, EC 2.7.7.4
   H(+) + ATP + sulfate ⇌ diphosphate(3-) + adenosine 5'-phosphosulfate  (intracellular)
   Genes: sat [Hbut_1499] or MetaCyc_GC56_1499_MONOMER
   KEGG R00529

23. ATP:adenylylsulfate 3'-phosphotransferase, EC 2.7.1.25
   H(+) + 3'-phosphoadenosine-5'-phosphosulfate + ADP ⇌ adenosine 5'-phosphosulfate + ATP  (intracellular)
   Genes: cysC [Hbut_1364] or MetaCyc_GC56_1364_MONOMER
   KEGG R00509

24. Inosine 5'-triphosphate pyrophosphohydrolase, EC 3.6.1.-, 3.6.1.19, 3.6.1.8
   H2O + ITP(3-) ⇌ H(+) + diphosphate(3-) + IMP(2-)  (intracellular)
   Genes: HBUT_RS02250 [Hbut_0432]
   KEGG R00720

25. Inosine 5'-monophosphate phosphohydrolase, EC 3.1.3.1, 3.1.3.31, 3.1.3.5
   inosine + phosphate ⇌ IMP(2-) + H2O  (intracellular)
   Genes: surE [Hbut_1076]
   KEGG R01126

26. IMP:L-aspartate ligase (GDP-forming), EC 6.3.4.4
   H(+) + IMP(2-) + L-aspartate(1-) + GTP ⇌ 2 H(+) + GDP(2-) + N(6)-(1,2-dicarboxylatoethyl)-AMP(4-) + phosphate  (intracellular)
   KEGG R01135

27. N6-(1,2-dicarboxyethyl)AMP AMP-lyase (fumarate-forming), EC 4.3.2.2
   AMP + fumarate(2-) ⇌ N(6)-(1,2-dicarboxylatoethyl)-AMP(4-)  (intracellular)
   KEGG R01083

28. ATP:GDP phosphotransferase, EC 2.7.4.6, 2.7.4.8
   H(+) + GTP + ADP ⇌ ATP + GDP(2-)  (intracellular)
   Genes: ndk [Hbut_0549] or pyk [Hbut_0985] or MetaCyc_GC56_549_MONOMER
   KEGG R00330

29. GTP phosphohydrolase, EC 3.6.1.15, 3.6.1.3, 3.6.1.5, 3.6.5.-, 3.6.5.1, 3.6.5.2, 3.6.5.3, 3.6.5.4, 3.6.5.5, 3.6.5.6, 3.6.5.n1
   H(+) + H2O + GTP ⇌ H(+) + GDP(2-) + phosphate  (intracellular)
   Genes: MetaCyc_GC56_1581_MONOMER or MetaCyc_GC56_393_MONOMER or MetaCyc_GC56_897_MONOMER or MetaCyc_GC56_1138_MONOMER or MetaCyc_GC56_1433_MONOMER or MetaCyc_GC56_1562_MONOMER or MetaCyc_GC56_1602_MONOMER or MetaCyc_GC56_1664_MONOMER
   KEGG R00335

30. GTP diphosphohydrolase (diphosphate-forming), EC 3.5.4.25, 3.6.1.19, 3.6.1.55, 3.6.1.8, 3.6.1.9
   H2O + GTP ⇌ H(+) + diphosphate(3-) + GMP(3-)  (intracellular)
   Genes: HBUT_RS02250 [Hbut_0432]
   KEGG R00426

31. Guanosine 5'-monophosphate phosphohydrolase, EC 3.1.3.1, 3.1.3.2, 3.1.3.25, 3.1.3.31, 3.1.3.5, 3.1.3.6, 3.6.1.11
   guanosine + phosphate ⇌ GMP(3-) + H2O  (intracellular)
   Genes: surE [Hbut_1076]
   KEGG R01227

32. Xanthosine-5'-phosphate:L-glutamine amido-ligase (AMP-forming), EC 6.3.4.1, 6.3.5.2
   H2O + 5'-xanthylate(2-) + ATP + L-glutamine zwitterion ⇌ 2 H(+) + diphosphate(3-) + GMP(3-) + AMP + L-glutamate  (intracellular)
   Genes: MetaCyc_GC56_1033_MONOMER
   KEGG R01231

33. XTP pyrophosphohydrolase, EC 3.6.1.-, 3.6.1.19
   H(+) + diphosphate(3-) + 5'-xanthylate(2-) ⇌ XTP(3-) + H2O  (intracellular)
   Genes: HBUT_RS02250 [Hbut_0432]
   KEGG R02720

34. 2'-Deoxyinosine-5'-triphosphate pyrophosphohydrolase, EC 3.6.1.-, 3.6.1.19
   dITP + H2O ⇌ H(+) + diphosphate(3-) + dIMP  (intracellular)
   Genes: HBUT_RS02250 [Hbut_0432]
   KEGG R03531

35. GTP diphosphate-lyase (cyclizing; 3',5'-cyclic-GMP-forming), EC 4.6.1.1, 4.6.1.2
   diphosphate(3-) + 3',5'-cyclic GMP(1-) ⇌ GTP  (intracellular)
   Genes: cyaB [Hbut_0262]
   KEGG R00434

36. ATP:D-ribose-5-phosphate diphosphotransferase, EC 2.7.6.1
   H(+) + AMP + 5-phosphoribosyl diphosphate ⇌ ATP + D-ribose 5-phosphate  (intracellular)
   Genes: prs [Hbut_0662] or MetaCyc_GC56_662_MONOMER
   KEGG R01049

37. D-Ribose 1,5-phosphomutase, EC 5.4.2.2, 5.4.2.7
   alpha-D-ribose 1-phosphate(2-) ⇌ D-ribose 5-phosphate  (intracellular)
   Genes: glmM [Hbut_1078]
   KEGG R01057

38. ADP-ribose ribophosphohydrolase, EC 3.6.1.-, 3.6.1.13, 3.6.1.21, 3.6.1.53
   H2O + ADP-D-ribose ⇌ 2 H(+) + AMP + D-ribose 5-phosphate  (intracellular)
   Genes: HBUT_RS00870 [Hbut_0169] or MetaCyc_GC56_1424_MONOMER or MetaCyc_GC56_169_MONOMER
   KEGG R01054

39. ATP:ADP phosphatransferase, EC 2.4.2.12, 2.7.4.6, 3.6.4.10
   ATP + ADP ⇌ ATP + ADP  (intracellular)
   Genes: ndk [Hbut_0549] or pyk [Hbut_0985]
   KEGG R00124

40. ATP:AMP phosphotransferase, EC 2.7.4.3
   AMP + ATP ⇌ 2 ADP  (intracellular)
   Genes: HBUT_RS06925 [Hbut_1324] or MetaCyc_GC56_1324_MONOMER
   KEGG R00127

41. ATP:IDP phosphotransferase, EC 2.7.4.6
   H(+) + ATP + IDP ⇌ ITP(3-) + ADP  (intracellular)
   Genes: ndk [Hbut_0549]
   KEGG R00722

42. Xanthosine 5'-phosphate phosphohydrolase, EC 3.1.3.5
   H2O + 5'-xanthylate(2-) ⇌ xanthosine + phosphate  (intracellular)
   Genes: surE [Hbut_1076]
   KEGG R02719

43. ATP:dIDP phosphotransferase, EC 2.7.4.6
   dIDP + ATP ⇌ dITP + ADP  (intracellular)
   Genes: ndk [Hbut_0549]
   KEGG R03530

44. ATP phosphohydrolase, EC 3.6.3.6
   H2O + ATP ⇌ H(+) + ADP + phosphate  (intracellular)
   Genes: HBUT_RS04720 [Hbut_0898] or HBUT_RS04095 [Hbut_0780] or HBUT_RS04105 [Hbut_0782] or HBUT_RS04110 [Hbut_0783] or HBUT_RS04115 [Hbut_0784] or HBUT_RS04120 [Hbut_0785] or HBUT_RS04125 [Hbut_0786] or HBUT_RS04130 [Hbut_0787] or MetaCyc_GC56_1281_MONOMER or MetaCyc_GC56_94_MONOMER or MetaCyc_GC56_347_MONOMER or MetaCyc_GC56_386_MONOMER or MetaCyc_GC56_582_MONOMER or MetaCyc_GC56_591_MONOMER or MetaCyc_GC56_654_MONOMER or MetaCyc_GC56_799_MONOMER or MetaCyc_GC56_856_MONOMER or MetaCyc_GC56_1265_MONOMER or MetaCyc_GC56_1278_MONOMER or MetaCyc_GC56_1297_MONOMER or MetaCyc_GC56_432_MONOMER
   KEGG R00086

45. ATP:carbamate phosphotransferase, EC 2.7.2.2
   2 H(+) + carbamoyl phosphate(2-) + ADP ⇌ CO(2) + NH4(+) + ATP  (intracellular)
   Genes: arcC [Hbut_0269] or MetaCyc_GC56_269_MONOMER
   KEGG R00150

46. ATP:adenosine 5'-phosphotransferase, EC 2.7.1.20, 2.7.1.74
   H(+) + AMP + ADP ⇌ adenosine + ATP  (intracellular)
   Genes: surE [Hbut_1076]
   KEGG R00185

47. Adenosine 5'-monophosphate phosphohydrolase, EC 3.1.3.1, 3.1.3.2, 3.1.3.31, 3.1.3.5, 3.1.3.6, 3.6.1.11, 3.6.1.5, 3.6.1.9
   adenosine + phosphate ⇌ AMP + H2O  (intracellular)
   Genes: surE [Hbut_1076]
   KEGG R00183

Subsystem: Purine metabolism